Pentose and glucuronate interconversions in Helicobacter pylori R038b
Subsystem of AGORA2 Helicobacter pylori R038b, a genome-scale metabolic model of Helicobacter pylori R038b, version 2.01. It holds 6 reactions and 7 genes.
Reactions are grouped by the subsystem they have in other AGORA2 strains.

- L-arabinose <=> L-Ribulose in the cytoplasm. L-arabinose isomerase (EC 5.3.1.4), encoded by OUM_RS03120.
- 2-Dehydro-3-deoxy-D-gluconate + ATP => 2-Dehydro-3-deoxy-D-gluconate 6-phosphate + ADP + H+ in the cytoplasm. 2-dehydro-3-deoxygluconokinase (EC 2.7.1.178, 2.7.1.45), encoded by OUM_RS07275.
- D-ribose <=> D-ribulose in the cytoplasm. D ribose aldose ketose isomerase, encoded by OUM_RS09060.
- gamma-D-Galactonolactone + H2O <=> D-Galactonate + H+ in the cytoplasm. D-Galactono-1,4-lactone hydroxyacylhydrolase, encoded by WP_000173932.1.
- L-Ribulose 5-phosphate <=> L-Xylulose 5-phosphate in the cytoplasm. L-ribulose-5-phosphate 3-epimerase, encoded by 1145115.3.11_38.peg.
- aldehydo-D-xylose <=> D-xylulose in the cytoplasm. xylose isomerase (EC 5.3.1.5), encoded by WP_000957607.1 or OUM_RS08460.